One subsystem of GCA_036503815.1 (dienerlab/2026_strain_course), a genome-scale metabolic model of an organism or community that the file does not name: 3 reactions and 1 gene.

- H2O + DNTP ⇌ H+ + PNP + DETP in the cytosol. rxn03721 (EC 3.1.8.1), encoded by AP027764_1_4413.
- H2O + Paraoxon ⇌ H+ + PNP + Diethylphosphoric acid in the cytosol. rxn03837 (EC 3.1.8.1), encoded by AP027764_1_4413.
- H2O + Aryl dialkyl phosphate ⇌ H+ + Phenol + Dialkyl phosphate in the cytosol. rxn11584 (EC 3.1.8.1), encoded by AP027764_1_4413.

Subsystem: methyl parathion degradation